# Metabolic pathways - Saccharomonospora viridis (part 3 of 8)
KEGG pathway svi01100
Organism: Saccharomonospora viridis (Prokaryotes > Bacteria > Actinomycetota > Saccharomonospora)
Derived from the reference map by orthology, which does not show that the pathway is active here.

## Lipoic acid biosynthesis, plants and bacteria, octanoyl-ACP => dihydrolipoyl-E2/H (module M00881, complete in this genome)
1) Octanoyl-[acp] <=> [Lipoyl-carrier protein E2]-N6-octanoyl-L-lysine. Octanoyl-[acp] + Lipoyl-carrier protein E2 <=> [Lipoyl-carrier protein E2]-N6-octanoyl-L-lysine + Acyl-carrier protein (R12427, EC 2.3.1.181). Catalysed by lipoyl(octanoyl) transferase: Svir_10460.
2) [Lipoyl-carrier protein E2]-N6-octanoyl-L-lysine <=> Enzyme N6-(dihydrolipoyl)lysine. [Lipoyl-carrier protein E2]-N6-octanoyl-L-lysine + [Fe-S] cluster scaffold protein carrying a [4Fe-4S]2+ cluster + 2 S-Adenosyl-L-methionine + 2 Reduced [2Fe-2S] ferredoxin + 8 H+ <=> Enzyme N6-(dihydrolipoyl)lysine + [Fe-S] cluster scaffold protein + 2 Hydrogen sulfide + 4 Fe2+ + 2 L-Methionine + 2 5'-Deoxyadenosine + 2 Oxidized [2Fe-2S] ferredoxin (R12423, EC 2.8.1.8). Catalysed by lipoyl synthase: Svir_10420.
3) From the substrate of step 1: Octanoyl-[acp] <=> [Glycine cleavage system H]-N6-octanoyl-L-lysine. Octanoyl-[acp] + Glycine cleavage system H <=> [Glycine cleavage system H]-N6-octanoyl-L-lysine + Acyl-carrier protein (R12428, EC 2.3.1.181). Catalysed by lipoyl(octanoyl) transferase: Svir_10460.
4) [Glycine cleavage system H]-N6-octanoyl-L-lysine <=> Dihydrolipoylprotein. [Glycine cleavage system H]-N6-octanoyl-L-lysine + [Fe-S] cluster scaffold protein carrying a [4Fe-4S]2+ cluster + 2 S-Adenosyl-L-methionine + 2 Reduced [2Fe-2S] ferredoxin + 8 H+ <=> Dihydrolipoylprotein + [Fe-S] cluster scaffold protein + 2 Hydrogen sulfide + 4 Fe2+ + 2 L-Methionine + 2 5'-Deoxyadenosine + 2 Oxidized [2Fe-2S] ferredoxin (R12424, EC 2.8.1.8). Catalysed by lipoyl synthase: Svir_10420.

## Proline metabolism (module M00972, complete in this genome)
1) L-Ornithine <=> L-Glutamate 5-semialdehyde. L-Ornithine + 2-Oxoglutarate <=> L-Glutamate 5-semialdehyde + L-Glutamate (R00667, EC 2.6.1.13). Catalysed by ornithine--oxo-acid transaminase: Svir_23960.
2) L-Glutamate 5-semialdehyde <=> (S)-1-Pyrroline-5-carboxylate. L-Glutamate 5-semialdehyde <=> (S)-1-Pyrroline-5-carboxylate + H2O (R03314). Non-enzymatic.
3) (S)-1-Pyrroline-5-carboxylate <=> L-Proline. L-Proline + NAD+ <=> (S)-1-Pyrroline-5-carboxylate + NADH + H+ (R01248, EC 1.5.1.2). Catalysed by pyrroline-5-carboxylate reductase: Svir_02750. Alternatively: L-Proline + NADP+ <=> (S)-1-Pyrroline-5-carboxylate + NADPH + H+ (R01251, EC 1.5.1.2). Catalysed by pyrroline-5-carboxylate reductase: Svir_02750.
4) L-Proline <=> (S)-1-Pyrroline-5-carboxylate. L-Proline + Quinone <=> (S)-1-Pyrroline-5-carboxylate + Hydroquinone (R01253, EC 1.5.5.2). Catalysed by proline dehydrogenase: Svir_02730.

## Serine biosynthesis, glycerate-3P => serine (module M00020, complete in this genome)
1) 3-Phospho-D-glycerate <=> 3-Phosphonooxypyruvate. 3-Phospho-D-glycerate + NAD+ <=> 3-Phosphonooxypyruvate + NADH + H+ (R01513, EC 1.1.1.95). Catalysed by D-3-phosphoglycerate dehydrogenase / 2-oxoglutarate reductase: Svir_08910, Svir_32100.
2) 3-Phosphonooxypyruvate <=> O-Phospho-L-serine. O-Phospho-L-serine + 2-Oxoglutarate <=> 3-Phosphonooxypyruvate + L-Glutamate (R04173, EC 2.6.1.52). Catalysed by phosphoserine aminotransferase: Svir_33860.
3) O-Phospho-L-serine <=> L-Serine. O-Phospho-L-serine + H2O <=> L-Serine + Orthophosphate (R00582, EC 3.1.3.3). Catalysed by phosphoserine phosphatase: Svir_29300.

## C10-C20 isoprenoid biosynthesis, bacteria (module M00364, complete in this genome)
1) Dimethylallyl diphosphate + Isopentenyl diphosphate <=> Geranyl diphosphate. Dimethylallyl diphosphate + Isopentenyl diphosphate <=> Diphosphate + Geranyl diphosphate (R01658, EC 2.5.1.1). Catalysed by geranylgeranyl diphosphate synthase, type I: Svir_23090, Svir_27930.
2) Geranyl diphosphate + Isopentenyl diphosphate <=> trans,trans-Farnesyl diphosphate. Geranyl diphosphate + Isopentenyl diphosphate <=> Diphosphate + trans,trans-Farnesyl diphosphate (R02003, EC 2.5.1.10). Catalysed by geranylgeranyl diphosphate synthase, type I: Svir_23090, Svir_27930.
3) trans,trans-Farnesyl diphosphate + Isopentenyl diphosphate <=> Geranylgeranyl diphosphate. trans,trans-Farnesyl diphosphate + Isopentenyl diphosphate <=> Diphosphate + Geranylgeranyl diphosphate (R02061, EC 2.5.1.29). Catalysed by geranylgeranyl diphosphate synthase, type I: Svir_23090, Svir_27930.

## Polyamine biosynthesis, arginine => ornithine => putrescine (module M00134, complete in this genome)
1) L-Arginine <=> L-Ornithine. L-Arginine + H2O <=> L-Ornithine + Urea (R00551, EC 3.5.3.1). Catalysed by arginase: Svir_09260. Alternatively: Reaction R13308 (Svir_03350), as in step 6 of module M00978.
2) L-Ornithine <=> Putrescine. L-Ornithine <=> Putrescine + CO2 (R00670, EC 4.1.1.17). Catalysed by ornithine decarboxylase: Svir_24620.

## Proline biosynthesis, glutamate => proline (module M00015, complete in this genome)
1) L-Glutamate <=> L-Glutamyl 5-phosphate. ATP + L-Glutamate <=> ADP + L-Glutamyl 5-phosphate (R00239, EC 2.7.2.11). Catalysed by glutamate 5-kinase: Svir_12530.
2) L-Glutamyl 5-phosphate <=> L-Glutamate 5-semialdehyde. L-Glutamate 5-semialdehyde + Orthophosphate + NADP+ <=> L-Glutamyl 5-phosphate + NADPH + H+ (R03313, EC 1.2.1.41). Catalysed by glutamate-5-semialdehyde dehydrogenase: Svir_28610.
3) L-Glutamate 5-semialdehyde <=> (S)-1-Pyrroline-5-carboxylate. L-Glutamate 5-semialdehyde <=> (S)-1-Pyrroline-5-carboxylate + H2O (R03314). Non-enzymatic.
4) (S)-1-Pyrroline-5-carboxylate <=> L-Proline. Reaction R01251 (Svir_02750), as in step 3 of module M00972.

## Propanoyl-CoA metabolism, propanoyl-CoA => succinyl-CoA (module M00741, complete in this genome)
1) Propanoyl-CoA <=> (S)-Methylmalonyl-CoA. ATP + Propanoyl-CoA + HCO3- <=> ADP + Orthophosphate + (S)-Methylmalonyl-CoA (R01859, EC 6.4.1.3). Catalysed by propionyl-CoA carboxylase alpha subunit: Svir_16520; propionyl-CoA carboxylase beta subunit: Svir_05890; acetyl-CoA/propionyl-CoA/long-chain acyl-CoA carboxylase, biotin carboxylase, biotin carboxyl carrier protein: Svir_05850; acyl-CoA carboxylase epsilon subunit: Svir_05880.
2) (S)-Methylmalonyl-CoA <=> (R)-Methylmalonyl-CoA. (R)-Methylmalonyl-CoA <=> (S)-Methylmalonyl-CoA (R02765, EC 5.1.99.1). Catalysed by methylmalonyl-CoA/ethylmalonyl-CoA epimerase: Svir_28560.
3) (R)-Methylmalonyl-CoA <=> Succinyl-CoA (R00833, EC 5.4.99.2). Catalysed by methylmalonyl-CoA mutase: Svir_05670, Svir_05680.

## Betaine biosynthesis, choline => betaine (module M00555, complete in this genome)
1) Choline <=> Betaine aldehyde. Choline + Acceptor <=> Betaine aldehyde + Reduced acceptor (R01025, EC 1.1.99.1). Catalysed by choline dehydrogenase: Svir_31690.
2) Betaine aldehyde <=> Betaine. Betaine aldehyde + NAD+ + H2O <=> Betaine + NADH + 2 H+ (R02565, EC 1.2.1.8). Catalysed by betaine-aldehyde dehydrogenase: Svir_16890, Svir_23260, Svir_26150, Svir_31700. Alternatively: Betaine aldehyde + NADP+ + H2O <=> Betaine + NADPH + 2 H+ (R02566, EC 1.2.1.8). Catalysed by betaine-aldehyde dehydrogenase: Svir_16890, Svir_23260, Svir_26150, Svir_31700.

## Pyruvate oxidation, pyruvate => acetyl-CoA (module M00307, complete in this genome)
1) Pyruvate + Thiamin diphosphate => 2-(alpha-Hydroxyethyl)thiamine diphosphate. Pyruvate + Thiamin diphosphate <=> 2-(alpha-Hydroxyethyl)thiamine diphosphate + CO2 (R00014, EC 1.2.4.1, 2.2.1.6). Catalysed by pyruvate dehydrogenase E1 component: Svir_10310, Svir_14180; acetolactate synthase I/II/III large subunit: Svir_08870, Svir_15200, Svir_30090, Svir_30230; acetolactate synthase I/III small subunit: Svir_08880.
2) 2-(alpha-Hydroxyethyl)thiamine diphosphate + Enzyme N6-(lipoyl)lysine <=> [Dihydrolipoyllysine-residue acetyltransferase] S-acetyldihydrolipoyllysine + Thiamin diphosphate (R03270, EC 1.2.4.1). Catalysed by pyruvate dehydrogenase E1 component: Svir_10310, Svir_14180.
3) [Dihydrolipoyllysine-residue acetyltransferase] S-acetyldihydrolipoyllysine => Acetyl-CoA + Enzyme N6-(dihydrolipoyl)lysine. Acetyl-CoA + Enzyme N6-(dihydrolipoyl)lysine <=> CoA + [Dihydrolipoyllysine-residue acetyltransferase] S-acetyldihydrolipoyllysine (R02569, EC 2.3.1.12). Catalysed by pyruvate dehydrogenase E2 component (dihydrolipoyllysine-residue acetyltransferase): Svir_10490.
- Alternative to steps 1-3: Pyruvate <=> Acetyl-CoA. Pyruvate + CoA + NAD+ <=> Acetyl-CoA + CO2 + NADH + H+ (R00209, EC 1.2.1.104). Catalysed by pyruvate dehydrogenase E1 component: Svir_10310, Svir_14180; dihydrolipoyl dehydrogenase: Svir_10500, Svir_11020; pyruvate dehydrogenase E2 component (dihydrolipoyllysine-residue acetyltransferase): Svir_10490. Alternatively: 2 Reduced ferredoxin + Acetyl-CoA + CO2 + 2 H+ <=> 2 Oxidized ferredoxin + Pyruvate + CoA (R01196, EC 1.2.7.11). Catalysed by 2-oxoglutarate/2-oxoacid ferredoxin oxidoreductase subunit alpha: Svir_03330; 2-oxoglutarate/2-oxoacid ferredoxin oxidoreductase subunit beta: Svir_03320.
4) Enzyme N6-(dihydrolipoyl)lysine <=> Enzyme N6-(lipoyl)lysine. Reaction R07618 (Svir_10500, Svir_11020), as in step 6 of module M00009.

## Phosphatidylcholine (PC) biosynthesis, PE => PC (module M00091, complete in this genome)
1) Phosphatidylethanolamine <=> Phosphatidyl-N-methylethanolamine. S-Adenosyl-L-methionine + Phosphatidylethanolamine <=> S-Adenosyl-L-homocysteine + Phosphatidyl-N-methylethanolamine (R02056, EC 2.1.1.17). Catalysed by phosphatidylethanolamine/phosphatidyl-N-methylethanolamine N-methyltransferase: Svir_19850.
2) Phosphatidyl-N-methylethanolamine <=> Phosphatidyl-N-dimethylethanolamine. S-Adenosyl-L-methionine + Phosphatidyl-N-methylethanolamine <=> S-Adenosyl-L-homocysteine + Phosphatidyl-N-dimethylethanolamine (R03424, EC 2.1.1.71). Catalysed by phosphatidylethanolamine/phosphatidyl-N-methylethanolamine N-methyltransferase: Svir_19850.
3) Phosphatidyl-N-dimethylethanolamine <=> Phosphatidylcholine. S-Adenosyl-L-methionine + Phosphatidyl-N-dimethylethanolamine <=> S-Adenosyl-L-homocysteine + Phosphatidylcholine (R01320, EC 2.1.1.71). Catalysed by phosphatidylethanolamine/phosphatidyl-N-methylethanolamine N-methyltransferase: Svir_19850.

## Phosphatidylethanolamine (PE) biosynthesis, PA => PS => PE (module M00093, complete in this genome)
1) Phosphatidate <=> CDP-diacylglycerol. CTP + Phosphatidate <=> Diphosphate + CDP-diacylglycerol (R01799, EC 2.7.7.41). Catalysed by phosphatidate cytidylyltransferase: Svir_09930.
2) CDP-diacylglycerol <=> Phosphatidylserine. CDP-diacylglycerol + L-Serine <=> CMP + Phosphatidylserine (R01800, EC 2.7.8.8). Catalysed by CDP-diacylglycerol---serine O-phosphatidyltransferase: Svir_34510.
3) Phosphatidylserine <=> Phosphatidylethanolamine. Phosphatidylserine <=> Phosphatidylethanolamine + CO2 (R02055, EC 4.1.1.65). Catalysed by phosphatidylserine decarboxylase: Svir_34500.

## Glycogen biosynthesis, glucose-1P => glycogen/starch (module M00854, complete in this genome)
1) D-Glucose 1-phosphate <=> UDP-glucose. UTP + D-Glucose 1-phosphate <=> Diphosphate + UDP-glucose (R00289, EC 2.7.7.9). Catalysed by UTP--glucose-1-phosphate uridylyltransferase: Svir_32670.
2) UDP-glucose <=> Amylose. UDP-glucose + Amylose <=> UDP + Amylose (R00292, EC 2.4.1.11). Catalysed by glycogen synthase: Svir_28310.
3) From the substrate of step 1: D-Glucose 1-phosphate <=> ADP-glucose. Reaction R00948. No gene is listed for this step.
4) ADP-glucose <=> Amylose. Reaction R02421. No gene is listed for this step.
5) Amylose <=> Starch (R02110, EC 2.4.1.18). Catalysed by 1,4-alpha-glucan branching enzyme: Svir_28290.

## beta-Oxidation (module M00087, partly present)
1) Palmitoyl-CoA <=> trans-Hexadec-2-enoyl-CoA. Palmitoyl-CoA + FAD <=> trans-Hexadec-2-enoyl-CoA + FADH2 (R01279, EC 1.3.3.6, 1.3.8.7, 1.3.8.8). Catalysed by acyl-CoA oxidase: Svir_31740; acyl-CoA dehydrogenase: Svir_16500, Svir_16760, Svir_30280, Svir_33210; long-chain-acyl-CoA dehydrogenase: Svir_24700.
2) trans-Hexadec-2-enoyl-CoA <=> (S)-3-Hydroxyhexadecanoyl-CoA. (S)-3-Hydroxyhexadecanoyl-CoA <=> trans-Hexadec-2-enoyl-CoA + H2O (R04738, EC 4.2.1.17). Catalysed by enoyl-CoA hydratase: Svir_28460; 3-hydroxyacyl-CoA dehydrogenase / enoyl-CoA hydratase / 3-hydroxybutyryl-CoA epimerase: Svir_30240.
3) (S)-3-Hydroxyhexadecanoyl-CoA <=> 3-Oxopalmitoyl-CoA. (S)-3-Hydroxyhexadecanoyl-CoA + NAD+ <=> 3-Oxopalmitoyl-CoA + NADH + H+ (R04737, EC 1.1.1.35). Catalysed by 3-hydroxyacyl-CoA dehydrogenase / enoyl-CoA hydratase / 3-hydroxybutyryl-CoA epimerase: Svir_30240.
4) 3-Oxopalmitoyl-CoA <=> Tetradecanoyl-CoA + Acetyl-CoA. Reaction R03991. No gene is listed for this step.
5) Tetradecanoyl-CoA <=> trans-Tetradec-2-enoyl-CoA. Tetradecanoyl-CoA + FAD <=> trans-Tetradec-2-enoyl-CoA + FADH2 (R03990, EC 1.3.3.6, 1.3.8.7, 1.3.8.8). Catalysed by acyl-CoA oxidase: Svir_31740; acyl-CoA dehydrogenase: Svir_16500, Svir_16760, Svir_30280, Svir_33210; long-chain-acyl-CoA dehydrogenase: Svir_24700.
6) trans-Tetradec-2-enoyl-CoA <=> (S)-3-Hydroxytetradecanoyl-CoA. (S)-3-Hydroxytetradecanoyl-CoA <=> trans-Tetradec-2-enoyl-CoA + H2O (R04740, EC 4.2.1.17). Catalysed by enoyl-CoA hydratase: Svir_28460; 3-hydroxyacyl-CoA dehydrogenase / enoyl-CoA hydratase / 3-hydroxybutyryl-CoA epimerase: Svir_30240.
7) (S)-3-Hydroxytetradecanoyl-CoA <=> 3-Oxotetradecanoyl-CoA. (S)-3-Hydroxytetradecanoyl-CoA + NAD+ <=> 3-Oxotetradecanoyl-CoA + NADH (R04739, EC 1.1.1.35). Catalysed by 3-hydroxyacyl-CoA dehydrogenase / enoyl-CoA hydratase / 3-hydroxybutyryl-CoA epimerase: Svir_30240.
8) 3-Oxotetradecanoyl-CoA <=> Lauroyl-CoA + Acetyl-CoA. Reaction R03858. No gene is listed for this step.
9) Lauroyl-CoA <=> 2-trans-Dodecenoyl-CoA. Lauroyl-CoA + FAD <=> 2-trans-Dodecenoyl-CoA + FADH2 (R03857, EC 1.3.3.6, 1.3.8.7, 1.3.8.8). Catalysed by acyl-CoA oxidase: Svir_31740; acyl-CoA dehydrogenase: Svir_16500, Svir_16760, Svir_30280, Svir_33210; long-chain-acyl-CoA dehydrogenase: Svir_24700.
10) 2-trans-Dodecenoyl-CoA <=> (S)-3-Hydroxydodecanoyl-CoA. (S)-3-Hydroxydodecanoyl-CoA <=> 2-trans-Dodecenoyl-CoA + H2O (R04170, EC 4.2.1.17). Catalysed by enoyl-CoA hydratase: Svir_28460; 3-hydroxyacyl-CoA dehydrogenase / enoyl-CoA hydratase / 3-hydroxybutyryl-CoA epimerase: Svir_30240.
11) (S)-3-Hydroxydodecanoyl-CoA <=> 3-Oxododecanoyl-CoA. (S)-3-Hydroxydodecanoyl-CoA + NAD+ <=> 3-Oxododecanoyl-CoA + NADH + H+ (R04741, EC 1.1.1.35). Catalysed by 3-hydroxyacyl-CoA dehydrogenase / enoyl-CoA hydratase / 3-hydroxybutyryl-CoA epimerase: Svir_30240.
12) 3-Oxododecanoyl-CoA <=> Decanoyl-CoA + Acetyl-CoA. Reaction R04742. No gene is listed for this step.
13) Decanoyl-CoA <=> trans-Dec-2-enoyl-CoA. Decanoyl-CoA + FAD <=> trans-Dec-2-enoyl-CoA + FADH2 (R04754, EC 1.3.3.6, 1.3.8.7, 1.3.8.8). Catalysed by acyl-CoA oxidase: Svir_31740; acyl-CoA dehydrogenase: Svir_16500, Svir_16760, Svir_30280, Svir_33210; long-chain-acyl-CoA dehydrogenase: Svir_24700.
14) trans-Dec-2-enoyl-CoA <=> (S)-Hydroxydecanoyl-CoA. (S)-Hydroxydecanoyl-CoA <=> trans-Dec-2-enoyl-CoA + H2O (R04744, EC 4.2.1.17). Catalysed by enoyl-CoA hydratase: Svir_28460; 3-hydroxyacyl-CoA dehydrogenase / enoyl-CoA hydratase / 3-hydroxybutyryl-CoA epimerase: Svir_30240.
15) (S)-Hydroxydecanoyl-CoA <=> 3-Oxodecanoyl-CoA. Reaction R04743. No gene is listed for this step.
16) 3-Oxodecanoyl-CoA <=> Octanoyl-CoA + Acetyl-CoA. Reaction R03778. No gene is listed for this step.
17) Octanoyl-CoA <=> trans-Oct-2-enoyl-CoA. Octanoyl-CoA + FAD <=> trans-Oct-2-enoyl-CoA + FADH2 (R03777, EC 1.3.3.6, 1.3.8.7, 1.3.8.8). Catalysed by acyl-CoA oxidase: Svir_31740; acyl-CoA dehydrogenase: Svir_16500, Svir_16760, Svir_30280, Svir_33210; long-chain-acyl-CoA dehydrogenase: Svir_24700.
18) trans-Oct-2-enoyl-CoA <=> (S)-3-Hydroxyoctanoyl-CoA. (S)-3-Hydroxyoctanoyl-CoA <=> trans-Oct-2-enoyl-CoA + H2O (R04746, EC 4.2.1.17). Catalysed by enoyl-CoA hydratase: Svir_28460; 3-hydroxyacyl-CoA dehydrogenase / enoyl-CoA hydratase / 3-hydroxybutyryl-CoA epimerase: Svir_30240.
19) (S)-3-Hydroxyoctanoyl-CoA <=> 3-Oxooctanoyl-CoA. (S)-3-Hydroxyoctanoyl-CoA + NAD+ <=> 3-Oxooctanoyl-CoA + NADH + H+ (R04745, EC 1.1.1.35). Catalysed by 3-hydroxyacyl-CoA dehydrogenase / enoyl-CoA hydratase / 3-hydroxybutyryl-CoA epimerase: Svir_30240.
20) 3-Oxooctanoyl-CoA <=> Hexanoyl-CoA + Acetyl-CoA. Reaction R04747. No gene is listed for this step.
21) Hexanoyl-CoA <=> trans-Hex-2-enoyl-CoA. Hexanoyl-CoA + FAD <=> trans-Hex-2-enoyl-CoA + FADH2 (R04751, EC 1.3.3.6, 1.3.8.7, 1.3.8.8). Catalysed by acyl-CoA oxidase: Svir_31740; acyl-CoA dehydrogenase: Svir_16500, Svir_16760, Svir_30280, Svir_33210; long-chain-acyl-CoA dehydrogenase: Svir_24700.
22) trans-Hex-2-enoyl-CoA <=> (S)-Hydroxyhexanoyl-CoA. (S)-Hydroxyhexanoyl-CoA <=> trans-Hex-2-enoyl-CoA + H2O (R04749, EC 4.2.1.17). Catalysed by enoyl-CoA hydratase: Svir_28460; 3-hydroxyacyl-CoA dehydrogenase / enoyl-CoA hydratase / 3-hydroxybutyryl-CoA epimerase: Svir_30240.
23) (S)-Hydroxyhexanoyl-CoA <=> 3-Oxohexanoyl-CoA. (S)-Hydroxyhexanoyl-CoA + NAD+ <=> 3-Oxohexanoyl-CoA + NADH + H+ (R04748, EC 1.1.1.35). Catalysed by 3-hydroxyacyl-CoA dehydrogenase / enoyl-CoA hydratase / 3-hydroxybutyryl-CoA epimerase: Svir_30240.
24) 3-Oxohexanoyl-CoA <=> Butanoyl-CoA + Acetyl-CoA. Acetyl-CoA + Butanoyl-CoA <=> CoA + 3-Oxohexanoyl-CoA (R01177, EC 2.3.1.9). Catalysed by acetyl-CoA C-acetyltransferase: Svir_18000, Svir_18950, Svir_20230, Svir_28550, Svir_30250, Svir_31900, Svir_38960.
25) Butanoyl-CoA <=> Crotonoyl-CoA. Butanoyl-CoA + FAD <=> FADH2 + Crotonoyl-CoA (R01175, EC 1.3.3.6, 1.3.8.7). Catalysed by acyl-CoA oxidase: Svir_31740; acyl-CoA dehydrogenase: Svir_16500, Svir_16760, Svir_30280, Svir_33210.
26) Crotonoyl-CoA <=> (S)-3-Hydroxybutanoyl-CoA. (S)-3-Hydroxybutanoyl-CoA <=> Crotonoyl-CoA + H2O (R03026, EC 4.2.1.17). Catalysed by enoyl-CoA hydratase: Svir_28460; 3-hydroxyacyl-CoA dehydrogenase / enoyl-CoA hydratase / 3-hydroxybutyryl-CoA epimerase: Svir_30240.
27) (S)-3-Hydroxybutanoyl-CoA <=> Acetoacetyl-CoA. (S)-3-Hydroxybutanoyl-CoA + NAD+ <=> Acetoacetyl-CoA + NADH + H+ (R01975, EC 1.1.1.35). Catalysed by 3-hydroxyacyl-CoA dehydrogenase / enoyl-CoA hydratase / 3-hydroxybutyryl-CoA epimerase: Svir_30240.
28) Acetoacetyl-CoA <=> Acetyl-CoA. 2 Acetyl-CoA <=> CoA + Acetoacetyl-CoA (R00238, EC 2.3.1.9). Catalysed by acetyl-CoA C-acetyltransferase: Svir_18000, Svir_18950, Svir_20230, Svir_28550, Svir_30250, Svir_31900, Svir_38960.

## Cobalamin biosynthesis, aerobic, uroporphyrinogen III => precorrin 2 => cobyrinate a,c-diamide (module M00925, partly present)
1) Uroporphyrinogen III <=> Precorrin 2. Reaction R03194 (Svir_22640, Svir_17730, Svir_02870), as in step 6 of module M00846.
2) Precorrin 2 <=> Precorrin 3A. S-Adenosyl-L-methionine + Precorrin 2 <=> S-Adenosyl-L-homocysteine + Precorrin 3A + H+ (R03948, EC 2.1.1.130). Catalysed by precorrin-2 C20-methyltransferase / precorrin-3B C17-methyltransferase: Svir_17670.
3) Precorrin 3A <=> Precorrin 3B. Precorrin 3A + Oxygen + NADH + H+ <=> Precorrin 3B + NAD+ + H2O (R05217, EC 1.14.13.83). Catalysed by precorrin-3B synthase: Svir_17650.
4) Precorrin 3B <=> Precorrin 4. S-Adenosyl-L-methionine + Precorrin 3B <=> S-Adenosyl-L-homocysteine + Precorrin 4 (R05180, EC 2.1.1.131). Catalysed by precorrin-2 C20-methyltransferase / precorrin-3B C17-methyltransferase: Svir_17670.
5) Precorrin 4 <=> Precorrin 5. S-Adenosyl-L-methionine + Precorrin 4 <=> S-Adenosyl-L-homocysteine + Precorrin 5 (R05181, EC 2.1.1.133). Catalysed by precorrin-4/cobalt-precorrin-4 C11-methyltransferase: Svir_17680.
6) Precorrin 5 <=> Precorrin 6X. Precorrin 6X + Acetate + S-Adenosyl-L-homocysteine <=> Precorrin 5 + S-Adenosyl-L-methionine + H2O (R05219, EC 2.1.1.152). Catalysed by precorrin-6A synthase: Svir_17580.
7) Precorrin 6X <=> Precorrin 6Y. Precorrin 6Y + NADP+ <=> Precorrin 6X + NADPH + H+ (R05150, EC 1.3.1.54). Catalysed by precorrin-6A/cobalt-precorrin-6A reductase: Svir_17710.
8) Precorrin 6Y <=> Precorrin 8X. 2 S-Adenosyl-L-methionine + Precorrin 6Y <=> 2 S-Adenosyl-L-homocysteine + Precorrin 8X + CO2 (R05149, EC 2.1.1.132). Catalysed by precorrin-6B C5,15-methyltransferase / cobalt-precorrin-6B C5,C15-methyltransferase: Svir_17690.
9) Precorrin 8X <=> Hydrogenobyrinate (R05177, EC 5.4.99.61). Catalysed by precorrin-8X/cobalt-precorrin-8 methylmutase: Svir_17660.
10) Hydrogenobyrinate <=> Hydrogenobyrinate a,c diamide. Hydrogenobyrinate + 2 L-Glutamine + 2 ATP + 2 H2O <=> Hydrogenobyrinate a,c diamide + 2 Orthophosphate + 2 L-Glutamate + 2 ADP (R05224, EC 6.3.5.9). Catalysed by cobyrinic acid a,c-diamide synthase: Svir_08510, Svir_17740.
11) Hydrogenobyrinate a,c diamide <=> Cob(II)yrinate a,c diamide. Hydrogenobyrinate a,c diamide + Cobalt ion + ATP + H2O <=> Cob(II)yrinate a,c diamide + Orthophosphate + ADP + H+ (R05227, EC 6.6.1.2). Catalysed by cobaltochelatase CobN: Svir_17590.

## Tetrahydrofolate biosynthesis, GTP => THF (module M00126, partly present)
1) GTP <=> Formamidopyrimidine nucleoside triphosphate. GTP + H2O <=> Formamidopyrimidine nucleoside triphosphate (R00428, EC 3.5.4.16). Catalysed by GTP cyclohydrolase IA: Svir_35640.
2) Formamidopyrimidine nucleoside triphosphate <=> 2,5-Diaminopyrimidine nucleoside triphosphate. Formamidopyrimidine nucleoside triphosphate + H2O <=> 2,5-Diaminopyrimidine nucleoside triphosphate + Formate (R05046, EC 3.5.4.16). Catalysed by GTP cyclohydrolase IA: Svir_35640.
3) 2,5-Diaminopyrimidine nucleoside triphosphate <=> 2,5-Diamino-6-(5'-triphosphoryl-3',4'-trihydroxy-2'-oxopentyl)-amino-4-oxopyrimidine (R05048, EC 3.5.4.16). Catalysed by GTP cyclohydrolase IA: Svir_35640.
4) 2,5-Diamino-6-(5'-triphosphoryl-3',4'-trihydroxy-2'-oxopentyl)-amino-4-oxopyrimidine <=> 7,8-Dihydroneopterin 3'-triphosphate. 7,8-Dihydroneopterin 3'-triphosphate + H2O <=> 2,5-Diamino-6-(5'-triphosphoryl-3',4'-trihydroxy-2'-oxopentyl)-amino-4-oxopyrimidine (R04639, EC 3.5.4.16). Catalysed by GTP cyclohydrolase IA: Svir_35640.
5) 7,8-Dihydroneopterin 3'-triphosphate <=> Dihydroneopterin phosphate. Reaction R04638. No gene is listed for this step.
6) Dihydroneopterin phosphate <=> 7,8-Dihydroneopterin. Reaction R04621. No gene is listed for this step.
- Alternative to steps 5-6: 7,8-Dihydroneopterin 3'-triphosphate <=> 7,8-Dihydroneopterin. 7,8-Dihydroneopterin 3'-triphosphate + 3 H2O <=> 7,8-Dihydroneopterin + 3 Orthophosphate (R04620, EC 3.1.3.1). Catalysed by alkaline phosphatase D: Svir_20330.
7) 7,8-Dihydroneopterin <=> 6-(Hydroxymethyl)-7,8-dihydropterin. 7,8-Dihydroneopterin <=> Glycolaldehyde + 6-(Hydroxymethyl)-7,8-dihydropterin (R03504, EC 4.1.2.25). Catalysed by 7,8-dihydroneopterin aldolase/epimerase/oxygenase: Svir_35620.
8) 6-(Hydroxymethyl)-7,8-dihydropterin <=> 6-Hydroxymethyl-7,8-dihydropterin diphosphate. ATP + 6-(Hydroxymethyl)-7,8-dihydropterin <=> AMP + 6-Hydroxymethyl-7,8-dihydropterin diphosphate (R03503, EC 2.7.6.3). Catalysed by 2-amino-4-hydroxy-6-hydroxymethyldihydropteridine diphosphokinase: Svir_35610.
9) From the product of step 7: 6-(Hydroxymethyl)-7,8-dihydropterin <=> Dihydropteroate. 6-(Hydroxymethyl)-7,8-dihydropterin + 4-Aminobenzoate <=> Dihydropteroate + H2O (R03066, EC 2.5.1.15). Catalysed by dihydropteroate synthase: Svir_11500, Svir_11700, Svir_35630.
10) From the product of step 8: 6-Hydroxymethyl-7,8-dihydropterin diphosphate <=> Dihydropteroate. 6-Hydroxymethyl-7,8-dihydropterin diphosphate + 4-Aminobenzoate <=> Diphosphate + Dihydropteroate (R03067, EC 2.5.1.15). Catalysed by dihydropteroate synthase: Svir_11500, Svir_11700, Svir_35630.
11) Dihydropteroate <=> Dihydrofolate. ATP + Dihydropteroate + L-Glutamate <=> ADP + Orthophosphate + Dihydrofolate (R02237, EC 6.3.2.12, 6.3.2.17). Catalysed by dihydrofolate synthase / folylpolyglutamate synthase: Svir_12370.
12) Dihydrofolate <=> Tetrahydrofolate. Reaction R00936 or R00939. No gene is listed for this step.

## Heme biosynthesis, plants and bacteria, glutamate => heme (module M00121, partly present)
1) L-Glutamate <=> L-Glutamyl-tRNA(Glu). tRNA(Glu) + L-Glutamate + ATP <=> L-Glutamyl-tRNA(Glu) + Diphosphate + AMP (R05578, EC 6.1.1.17). Catalysed by glutamyl-tRNA synthetase: Svir_09010.
2) L-Glutamyl-tRNA(Glu) <=> (S)-4-Amino-5-oxopentanoate. Reaction R04109 (Svir_02850), as in step 1 of module M00926.
3) (S)-4-Amino-5-oxopentanoate <=> 5-Aminolevulinate. Reaction R02272 (Svir_02920), as in step 2 of module M00926.
4) 5-Aminolevulinate <=> Porphobilinogen. Reaction R00036 (Svir_02880), as in step 3 of module M00926.
5) Porphobilinogen <=> Hydroxymethylbilane. Reaction R00084 (Svir_02860), as in step 4 of module M00926.
6) Hydroxymethylbilane <=> Uroporphyrinogen III. Reaction R03165 (Svir_02870), as in step 5 of module M00926.
7) Uroporphyrinogen III <=> Coproporphyrinogen III. Reaction R03197 (Svir_24090), as in step 6 of module M00926.
8) Coproporphyrinogen III <=> Protoporphyrinogen IX. Reaction R03220 or R06895. No gene is listed for this step.
9) Protoporphyrinogen IX <=> Protoporphyrin. Protoporphyrinogen IX + 3 Oxygen <=> Protoporphyrin + 3 Hydrogen peroxide (R03222, EC 1.3.3.4). Catalysed by protoporphyrinogen/coproporphyrinogen III oxidase: Svir_24080.
10) Protoporphyrin <=> Heme. Protoporphyrin + Fe2+ <=> Heme + 2 H+ (R00310, EC 4.98.1.1). Catalysed by protoporphyrin/coproporphyrin ferrochelatase: Svir_22320.

## Riboflavin biosynthesis, plants and bacteria, GTP => riboflavin/FMN/FAD (module M00125, partly present)
1) GTP <=> 2,5-Diamino-6-(5-phospho-D-ribosylamino)pyrimidin-4(3H)-one. GTP + 4 H2O <=> Formate + 2,5-Diamino-6-(5-phospho-D-ribosylamino)pyrimidin-4(3H)-one + 2 Orthophosphate (R00425, EC 3.5.4.25). Catalysed by 3,4-dihydroxy 2-butanone 4-phosphate synthase / GTP cyclohydrolase II: Svir_15730, Svir_18670.
2) 2,5-Diamino-6-(5-phospho-D-ribosylamino)pyrimidin-4(3H)-one <=> 5-Amino-6-(5'-phosphoribosylamino)uracil. 2,5-Diamino-6-(5-phospho-D-ribosylamino)pyrimidin-4(3H)-one + H2O <=> 5-Amino-6-(5'-phosphoribosylamino)uracil + Ammonia (R03459, EC 3.5.4.26). Catalysed by diaminohydroxyphosphoribosylaminopyrimidine deaminase / 5-amino-6-(5-phosphoribosylamino)uracil reductase: Svir_15710.
3) 5-Amino-6-(5'-phosphoribosylamino)uracil <=> 5-Amino-6-(5'-phospho-D-ribitylamino)uracil. 5-Amino-6-(5'-phospho-D-ribitylamino)uracil + NADP+ <=> 5-Amino-6-(5'-phosphoribosylamino)uracil + NADPH + H+ (R03458, EC 1.1.1.193). Catalysed by diaminohydroxyphosphoribosylaminopyrimidine deaminase / 5-amino-6-(5-phosphoribosylamino)uracil reductase: Svir_15710.
4) 5-Amino-6-(5'-phospho-D-ribitylamino)uracil <=> 5-Amino-6-(1-D-ribitylamino)uracil. Reaction R07280. No gene is listed for this step.
5) New starting compound: D-Ribulose 5-phosphate <=> L-3,4-Dihydroxybutan-2-one 4-phosphate. D-Ribulose 5-phosphate <=> L-3,4-Dihydroxybutan-2-one 4-phosphate + Formate (R07281, EC 4.1.99.12). Catalysed by 3,4-dihydroxy 2-butanone 4-phosphate synthase / GTP cyclohydrolase II: Svir_15730, Svir_18670.
6) 5-Amino-6-(1-D-ribitylamino)uracil + L-3,4-Dihydroxybutan-2-one 4-phosphate <=> 6,7-Dimethyl-8-(D-ribityl)lumazine. 5-Amino-6-(1-D-ribitylamino)uracil + L-3,4-Dihydroxybutan-2-one 4-phosphate <=> 6,7-Dimethyl-8-(D-ribityl)lumazine + 2 H2O + Orthophosphate (R04457, EC 2.5.1.78). Catalysed by 6,7-dimethyl-8-ribityllumazine synthase: Svir_15740.
7) 6,7-Dimethyl-8-(D-ribityl)lumazine <=> Riboflavin. 2 6,7-Dimethyl-8-(D-ribityl)lumazine <=> Riboflavin + 5-Amino-6-(1-D-ribitylamino)uracil (R00066, EC 2.5.1.9). Catalysed by riboflavin synthase: Svir_15720.
8) Riboflavin <=> FMN. ATP + Riboflavin <=> ADP + FMN (R00549, EC 2.7.1.26). Catalysed by riboflavin kinase / FMN adenylyltransferase: Svir_14650.
9) FMN <=> FAD. ATP + FMN <=> Diphosphate + FAD (R00161, EC 2.7.7.2). Catalysed by riboflavin kinase / FMN adenylyltransferase: Svir_14650.

## Methionine biosynthesis, aspartate => homoserine => methionine (module M00017, partly present)
1) L-Aspartate <=> 4-Phospho-L-aspartate. Reaction R00480 (Svir_36380), as in step 1 of module M00016.
2) 4-Phospho-L-aspartate <=> L-Aspartate 4-semialdehyde. Reaction R02291 (Svir_36370), as in step 2 of module M00016.
3) L-Aspartate 4-semialdehyde <=> L-Homoserine. Reaction R01773 (Svir_29960), as in step 3 of module M00018. Alternatively: Reaction R01775 (Svir_29960), as in step 3 of module M00018.
4) L-Homoserine <=> O-Succinyl-L-homoserine. Succinyl-CoA + L-Homoserine <=> CoA + O-Succinyl-L-homoserine (R01777, EC 2.3.1.46). Catalysed by homoserine O-acetyltransferase/O-succinyltransferase: Svir_13740.
5) O-Succinyl-L-homoserine <=> L-Cystathionine. O-Succinyl-L-homoserine + L-Cysteine <=> L-Cystathionine + Succinate (R03260, EC 2.5.1.48). Catalysed by cystathionine gamma-synthase: Svir_31860.
6) From the product of step 3: L-Homoserine <=> O-Phospho-L-homoserine. Reaction R01771 (Svir_29940), as in step 4 of module M00018.
7) O-Phospho-L-homoserine <=> L-Cystathionine. Reaction R13363. No gene is listed for this step.
8) L-Cystathionine <=> L-Homocysteine. Reaction R01286. No gene is listed for this step.
9) L-Homocysteine <=> L-Methionine. 5-Methyltetrahydrofolate + L-Homocysteine <=> Tetrahydrofolate + L-Methionine (R00946, EC 2.1.1.13). Catalysed by 5-methyltetrahydrofolate--homocysteine methyltransferase: Svir_27020.

## Phenylacetate degradation, phenylaxetate => acetyl-CoA/succinyl-CoA (module M00878, partly present)
1) Phenylacetic acid <=> Phenylacetyl-CoA. ATP + Phenylacetic acid + CoA <=> AMP + Diphosphate + Phenylacetyl-CoA (R02539, EC 6.2.1.30). Catalysed by phenylacetate-CoA ligase: Svir_26570.
2) Phenylacetyl-CoA <=> 2-(1,2-Epoxy-1,2-dihydrophenyl)acetyl-CoA. Phenylacetyl-CoA + Oxygen + NADPH + H+ <=> 2-(1,2-Epoxy-1,2-dihydrophenyl)acetyl-CoA + H2O + NADP+ (R09838, EC 1.14.13.149). Catalysed by ring-1,2-phenylacetyl-CoA epoxidase subunit PaaA: Svir_26530; ring-1,2-phenylacetyl-CoA epoxidase subunit PaaB: Svir_26520; ring-1,2-phenylacetyl-CoA epoxidase subunit PaaC: Svir_26510; ring-1,2-phenylacetyl-CoA epoxidase subunit PaaD: Svir_26500; ring-1,2-phenylacetyl-CoA epoxidase subunit PaaE: Svir_26490.
3) 2-(1,2-Epoxy-1,2-dihydrophenyl)acetyl-CoA <=> 2-Oxepin-2(3H)-ylideneacetyl-CoA (R09837, EC 5.3.3.18). Catalysed by 2-(1,2-epoxy-1,2-dihydrophenyl)acetyl-CoA isomerase: Svir_06370, Svir_18010, Svir_33170.
4) 2-Oxepin-2(3H)-ylideneacetyl-CoA <=> 3-Oxo-5,6-dehydrosuberyl-CoA semialdehyde. 2-Oxepin-2(3H)-ylideneacetyl-CoA + H2O <=> 3-Oxo-5,6-dehydrosuberyl-CoA semialdehyde (R09836, EC 3.3.2.12). Catalysed by oxepin-CoA hydrolase / 3-oxo-5,6-dehydrosuberyl-CoA semialdehyde dehydrogenase: Svir_26540.
5) 3-Oxo-5,6-dehydrosuberyl-CoA semialdehyde <=> 3-Oxo-5,6-dehydrosuberyl-CoA. 3-Oxo-5,6-dehydrosuberyl-CoA semialdehyde + NADP+ + H2O <=> 3-Oxo-5,6-dehydrosuberyl-CoA + NADPH + H+ (R09820, EC 1.2.1.91). Catalysed by oxepin-CoA hydrolase / 3-oxo-5,6-dehydrosuberyl-CoA semialdehyde dehydrogenase: Svir_26540.
